# Aminobenzoate degradation - Burkholderia pseudomallei MSHR520
KEGG pathway bpsd00627
Organism: Burkholderia pseudomallei MSHR520 (Prokaryotes > Bacteria > Betaproteobacteria > Burkholderia)
Genes are placed on KEGG's reference pathway by orthology. The organism may not use every step.
Class: Metabolism > Xenobiotics biodegradation and metabolism

Anthranilate degradation, anthranilate => catechol (module M00637, complete in this genome):
1. Anthranilate => Catechol. Anthranilate + Oxygen + NADH + H+ <=> Catechol + Ammonia + CO2 + NAD+ (R00823, EC 1.14.12.1). Catalysed by anthranilate 1,2-dioxygenase large subunit: BBX_4458; anthranilate 1,2-dioxygenase small subunit: BBX_4457; anthranilate 1,2-dioxygenase ferredoxin component: ndoA (BBX_4456); anthranilate 1,2-dioxygenase ferredoxin reductase component: BBX_4455. Alternatively: Anthranilate + Oxygen + NADPH + H+ <=> Catechol + Ammonia + CO2 + NADP+ (R00825, EC 1.14.12.1). Catalysed by anthranilate 1,2-dioxygenase large subunit: BBX_4458; anthranilate 1,2-dioxygenase small subunit: BBX_4457; anthranilate 1,2-dioxygenase ferredoxin component: ndoA; anthranilate 1,2-dioxygenase ferredoxin reductase component: BBX_4455.

Further reactions:
* Anthranilate => Anthraniloyl-CoA. ATP + Anthranilate + CoA <=> AMP + Diphosphate + Anthraniloyl-CoA (R00982, EC 6.2.1.32). Catalysed by 2-aminobenzoate-CoA ligase: BBX_5544.
* Benzoyl phosphate => Benzoate. Benzoyl phosphate + H2O <=> Benzoate + Orthophosphate (R01421, EC 3.6.1.7). Catalysed by acylphosphatase: acyP (BBX_4799).
* 4-Hydroxy-3-methoxy-benzaldehyde => Vanillate. 4-Hydroxy-3-methoxy-benzaldehyde + NAD+ + H2O <=> Vanillate + NADH + H+ (R05699, EC 1.2.1.67). Catalysed by vanillin dehydrogenase: BBX_5900.
* 4-Hydroxybenzaldehyde => 4-Hydroxybenzoate. 4-Hydroxybenzaldehyde + NAD+ + H2O <=> 4-Hydroxybenzoate + NADH + H+ (R01293, EC 1.2.1.28). Catalysed by benzaldehyde dehydrogenase (NAD): BBX_3131.
* 4-Hydroxyphenylglyoxylate => 4-Hydroxybenzaldehyde. 4-Hydroxyphenylglyoxylate <=> 4-Hydroxybenzaldehyde + CO2 (R02672, EC 4.1.1.7). Catalysed by benzoylformate decarboxylase: mdlC (BBX_3132).
* Links Ferulate and Feruloyl-CoA. Ferulate + CoA + ATP <=> Feruloyl-CoA + Products of ATP breakdown (R05744, EC 6.2.1.34). Catalysed by trans-feruloyl-CoA synthase: BBX_5901.
* alpha-Oxo-benzeneacetic acid => Benzaldehyde. alpha-Oxo-benzeneacetic acid <=> Benzaldehyde + CO2 (R01764, EC 4.1.1.7). Catalysed by benzoylformate decarboxylase: mdlC.
* Benzaldehyde => Benzoate. Benzaldehyde + NAD+ + H2O <=> Benzoate + NADH + H+ (R01419, EC 1.2.1.28). Catalysed by benzaldehyde dehydrogenase (NAD): BBX_3131.
* Phenol => 4-Hydroxybenzoate. 4-Hydroxybenzoate <=> Phenol + CO2 (R01238, EC 4.1.1.61). Catalysed by flavin prenyltransferase: BBX_731.
* Crotonoyl-CoA => (S)-3-Hydroxybutanoyl-CoA. (S)-3-Hydroxybutanoyl-CoA <=> Crotonoyl-CoA + H2O (R03026, EC 4.2.1.17). Catalysed by enoyl-CoA hydratase: BBX_773.
* Thiobenzamide => Thiobenzamide S-oxide. Thiobenzamide + Oxygen + NADPH + H+ <=> Thiobenzamide S-oxide + NADP+ + H2O (R07836, EC 1.14.13.-). Catalysed by monooxygenase: ethA (BBX_4544).
* Thiobenzamide S-oxide => Thiobenzamide S,S-dioxide. Thiobenzamide S-oxide + NADPH + H+ + Oxygen <=> Thiobenzamide S,S-dioxide + NADP+ + H2O (R07837, EC 1.14.13.-). Catalysed by monooxygenase: ethA.
* Benzamide => Benzoate. Benzamide + H2O <=> Benzoate + Ammonia (R05590, EC 3.5.1.4). Catalysed by amidase: BBX_2786, BBX_4177, BBX_480, BBX_6040.

Other genes on the map:
* BBX_5899: P-hydroxycinnamoyl CoA hydratase/lyase [K18383; EC 4.1.2.61]

Modules complete in this genome:
* Anthranilate degradation, anthranilate => catechol (M00637)
